nucleoside and nucleotide degradation (archaea) in an organism or community that the file does not name
Subsystem of Oscillatoria-nigro-viridis (paromita98/RECONSTRUCTION-OF-GENOME-SCALE-METABOLIC-MODEL), a genome-scale metabolic model of an organism or community that the file does not name. It holds 13 reactions and 2 genes.

1. 3-phospho-D-glycerate carboxy-lyase (dimerizing; D-ribulose-1,5-bisphosphate-forming), EC 4.1.1.39
   H2O + CO2 + D-Ribulose 1,5-bisphosphate => 2 H+ + 2 3-Phosphoglycerate  (cytosol)
   Genes: NC_019729_1_6951562_6952968

2. Adenosine:phosphate alpha-D-ribosyltransferase, EC 2.4.2.1
   Phosphate + Adenosine <=> Adenine + Ribose 1-phosphate  (cytosol)
   Genes: NC_019729_1_3518995_3519777

3. Deoxyadenosine:orthophosphate ribosyltransferase, EC 2.4.2.1
   Phosphate + Deoxyadenosine <=> Adenine + deoxyribose-1-phosphate  (cytosol)
   Genes: NC_019729_1_3518995_3519777

4. Deoxyguanosine:orthophosphate ribosyltransferase, EC 2.4.2.1
   Phosphate + Deoxyguanosine <=> Guanine + deoxyribose-1-phosphate  (cytosol)
   Genes: NC_019729_1_3518995_3519777

5. guanosine:phosphate alpha-D-ribosyltransferase, EC 2.4.2.1
   Phosphate + Guanosine <=> Ribose 1-phosphate + Guanine  (cytosol)
   Genes: NC_019729_1_3518995_3519777

6. inosine:phosphate alpha-D-ribosyltransferase, EC 2.4.2.1
   Phosphate + Inosine <=> Ribose 1-phosphate + HYXN  (cytosol)
   Genes: NC_019729_1_3518995_3519777

7. Deoxyinosine:orthophosphate ribosyltransferase, EC 2.4.2.1
   Phosphate + Deoxyinosine <=> HYXN + deoxyribose-1-phosphate  (cytosol)
   Genes: NC_019729_1_3518995_3519777

8. deoxyuridine:orthophosphate 2-deoxy-D-ribosyltransferase, EC 2.4.2.1
   Phosphate + Deoxyuridine <=> Uracil + deoxyribose-1-phosphate  (cytosol)
   Genes: NC_019729_1_3518995_3519777

9. purine-nucleoside:phosphate ribosyltransferase, EC 2.4.2.1
   Phosphate + Nebularine <=> Ribose 1-phosphate + Purine  (cytosol)
   Genes: NC_019729_1_3518995_3519777

10. N-Ribosylnicotinamide:orthophosphate ribosyltransferase, EC 2.4.2.1
   Phosphate + N-Ribosylnicotinamide => H+ + Ribose 1-phosphate + Nicotinamide  (cytosol)
   Genes: NC_019729_1_3518995_3519777

11. Nicotinate D-ribonucleoside:orthophosphate ribosyltransferase, EC 2.4.2.1
   Phosphate + Nicotinate D-ribonucleoside => H+ + Ribose 1-phosphate + Niacin  (cytosol)
   Genes: NC_019729_1_3518995_3519777

12. Xanthosine:orthophosphate ribosyltransferase, EC 2.4.2.1
   Phosphate + Xanthosine => Ribose 1-phosphate + XAN  (cytosol)
   Genes: NC_019729_1_3518995_3519777

13. D-Ribulose 1,5-bisphosphate oxygenase, EC 4.1.1.39
   O2 + D-Ribulose 1,5-bisphosphate => 2 H+ + 3-Phosphoglycerate + 2-Phosphoglycolate  (cytosol)
   Genes: NC_019729_1_6951562_6952968